378_genome (pavan-kumar-s/community_modelling): pyridine nucleotide cycling (plants)
Organism: an organism or community that the file does not name
26 reactions and 7 genes.

- H2O + NAD -> 2 H+ + AMP + Nicotinamide ribonucleotide in the cytosol. NAD+ phosphohydrolase (EC 3.6.1.9, 3.6.1.19), encoded by NODE_2_978505_978936 or NODE_3_64953_64375.
- ATP + Nicotinamide ribonucleotide <-> NAD + PPi in the cytosol. ATP:nicotinamide-nucleotide adenylyltransferase (EC 2.7.7.18), encoded by NODE_3_76854_77417.
- H2O + Nicotinamide ribonucleotide -> Phosphate + N-Ribosylnicotinamide in the cytosol. Nicotinamide ribonucleotide phosphohydrolase (EC 3.1.3.5), encoded by NODE_2_276011_276775.
- H2O + AMP -> Phosphate + Adenosine in the cytosol. Adenosine 5'-monophosphate phosphohydrolase (EC 3.1.3.5), encoded by NODE_2_276011_276775.
- H2O + CMP -> Phosphate + Cytidine in the cytosol. Cytidine-5'-monophosphate phosphohydrolase (EC 3.1.3.5), encoded by NODE_2_276011_276775.
- H2O + UMP -> Phosphate + Uridine in the cytosol. Uridine 5'-monophosphate phosphohydrolase (EC 3.1.3.5), encoded by NODE_2_276011_276775.
- H2O + Uridine <-> Uracil + D-Ribose in the cytosol. Uridine ribohydrolase (EC 3.2.2.3), encoded by NODE_1_2117194_2118918.
- H2O + Uridine <-> Uracil + beta-D-Ribofuranose in the cytosol. Uridine ribohydrolase (EC 3.2.2.3), encoded by NODE_1_2117194_2118918.
- H2O + IMP -> Phosphate + Inosine in the cytosol. Inosine 5'-monophosphate phosphohydrolase (EC 3.1.3.5), encoded by NODE_2_276011_276775.
- H2O + GMP -> Phosphate + Guanosine in the cytosol. Guanosine 5'-monophosphate phosphohydrolase (EC 3.1.3.5), encoded by NODE_2_276011_276775.
- H2O + Nicotinamide -> NH3 + Niacin in the cytosol. Nicotinamide amidohydrolase (EC 3.5.1.19), no gene assigned.
- PRPP + Niacin -> PPi + Nicotinate ribonucleotide in the cytosol. Nicotinate D-ribonucleotide:diphosphate phosphoribosyltransferase (EC 6.3.4.21, 2.4.2.11), encoded by NODE_1_496056_494191.
- ATP + Nicotinate ribonucleotide <-> PPi + Deamido-NAD in the cytosol. ATP:nicotinamide-nucleotide adenylyltransferase (EC 2.7.7.18), encoded by NODE_3_76854_77417.
- ATP + NH3 + Deamido-NAD -> 2 H+ + NAD + AMP + PPi in the cytosol. deamido-NAD+:ammonia ligase (AMP-forming) (EC 6.3.5.1), encoded by NODE_4_184519_182612.
- H2O + ATP + L-Glutamine + Deamido-NAD -> 2 H+ + NAD + L-Glutamate + AMP + PPi in the cytosol. Deamido-NAD+:L-glutamine amido-ligase (AMP-forming) (EC 6.3.5.1), encoded by NODE_4_184519_182612.
- H2O + Deamido-NAD -> 2 H+ + AMP + Nicotinate ribonucleotide in the cytosol. Deamino-NAD+ nucleotidohydrolase (EC 3.6.1.9, 3.6.1.19), encoded by NODE_2_978505_978936 or NODE_3_64953_64375.
- H2O + Nicotinate ribonucleotide -> Phosphate + Nicotinate D-ribonucleoside in the cytosol. Nicotinate D-ribonucleotide phosphohydrolase (EC 3.1.3.5), encoded by NODE_2_276011_276775.
- H2O + ATP + PRPP + Niacin -> H+ + ADP + Phosphate + PPi + Nicotinate ribonucleotide in the cytosol. nicotinic acid mononucleotide pyrophosphorylase (EC 6.3.4.21, 2.4.2.11), encoded by NODE_1_496056_494191.
- H2O + dTMP -> Phosphate + Thymidine in the cytosol. Thymidylate 5'-phosphohydrolase (EC 3.1.3.5), encoded by NODE_2_276011_276775.
- H2O + dCMP -> Phosphate + Deoxycytidine in the cytosol. 2'-Deoxycytidine 5'-monophosphate phosphohydrolase (EC 3.1.3.5), encoded by NODE_2_276011_276775.
- H2O + dGMP -> Phosphate + Deoxyguanosine in the cytosol. 2'-Deoxyguanosine 5'-monophosphate phosphohydrolase (EC 3.1.3.5), encoded by NODE_2_276011_276775.
- H2O + dAMP -> Phosphate + Deoxyadenosine in the cytosol. 2'-Deoxyadenosine 5'-monophosphate phosphohydrolase (EC 3.1.3.5), encoded by NODE_2_276011_276775.
- H2O + dUMP -> Phosphate + Deoxyuridine in the cytosol. 2'-Deoxyuridine 5'-monophosphate phosphohydrolase (EC 3.1.3.5), encoded by NODE_2_276011_276775.
- H2O + XMP -> Phosphate + Xanthosine in the cytosol. Xanthosine 5'-phosphate phosphohydrolase (EC 3.1.3.5), encoded by NODE_2_276011_276775.
- H2O + 5'-Ribonucleotide -> H+ + Phosphate + Ribonucleoside in the cytosol. 5'-ribonucleotide phosphohydrolase (EC 3.1.3.5), encoded by NODE_2_276011_276775.
- H2O + dIMP -> Phosphate + Deoxyinosine in the cytosol. 5'-nucleotidase (dIMP) (EC 3.1.3.5), encoded by NODE_2_276011_276775.